Glycerophospholipid metabolism in Escherichia coli UMN026 (part 2 of 2)
Subsystem of EMBL GEMs Escherichia coli UMN026, a genome-scale metabolic model of Escherichia coli UMN026. It holds 224 reactions and 28 genes.
The model file names no subsystems; reactions are grouped by the subsystem or pathway that their identifiers have in BiGG, VMH, KEGG or MetaCyc, so a group may be only a fragment of its pathway.

117. Lysophospholipase L2 (2-acylglycerophosphotidate, n-C16:0), EC 3.1.1.5
   2-hexadecanoyl-sn-glycerol 3-phosphate + H2O => Glycerol 3-phosphate + 2 H+ + Hexadecanoate (n-C16:0)  (cytosol)
   Genes: YP_002414977.1

118. Lysophospholipase L2 (2-acylglycerophosphotidate, n-C16:1)
   2-hexadec-9-enoyl-sn-glycerol 3-phosphate + H2O => Glycerol 3-phosphate + 2 H+ + Hexadecenoate (n-C16:1)  (cytosol)
   Genes: YP_002414977.1

119. Lysophospholipase L2 (2-acylglycerophosphotidate, n-C18:0), EC 3.1.1.5
   2-octadecanoyl-sn-glycerol 3-phosphate + H2O => Glycerol 3-phosphate + 2 H+ + Octadecanoate (n-C18:0)  (cytosol)
   Genes: YP_002414977.1

120. Lysophospholipase L2 (2-acylglycerophosphotidate, n-C18:1)
   2-octadec-11-enoyl-sn-glycerol 3-phosphate + H2O => Glycerol 3-phosphate + 2 H+ + Octadecenoate (n-C18:1)  (cytosol)
   Genes: YP_002414977.1

121. Lysophospholipase L2 (2-acylglycerophosphoethanolamine, n-C12:0)
   2-Acyl-sn-glycero-3-phosphoethanolamine (n-C12:0) + H2O => Dodecanoate (n-C12:0) + Sn-Glycero-3-phosphoethanolamine + H+  (cytosol)
   Genes: YP_002414977.1

122. Glycerophosphodiester phosphodiesterase (Glycerophosphoethanolamine), EC 3.1.4.46
   Sn-Glycero-3-phosphoethanolamine + H2O => Ethanolamine + Glycerol 3-phosphate + H+  (cytosol)
   Genes: YP_002413290.1 or YP_002414562.1

123. Lysophospholipase L2 (2-acylglycerophosphoethanolamine, n-C14:0)
   2-Acyl-sn-glycero-3-phosphoethanolamine (n-C14:0) + H2O => Sn-Glycero-3-phosphoethanolamine + H+ + Tetradecanoate (n-C14:0)  (cytosol)
   Genes: YP_002414977.1

124. Lysophospholipase L2 (2-acylglycerophosphoethanolamine, n-C14:1)
   2-Acyl-sn-glycero-3-phosphoethanolamine (n-C14:1) + H2O => Sn-Glycero-3-phosphoethanolamine + H+ + Tetradecenoate (n-C14:1)  (cytosol)
   Genes: YP_002414977.1

125. Lysophospholipase L2 (2-acylglycerophosphoethanolamine, n-C16:0), EC 3.1.1.5
   2-Acyl-sn-glycero-3-phosphoethanolamine (n-C16:0) + H2O => Sn-Glycero-3-phosphoethanolamine + H+ + Hexadecanoate (n-C16:0)  (cytosol)
   Genes: YP_002412398.1 or YP_002414977.1

126. Lysophospholipase L2 (2-acylglycerophosphoethanolamine, n-C16:1)
   2-Acyl-sn-glycero-3-phosphoethanolamine (n-C16:1) + H2O => Sn-Glycero-3-phosphoethanolamine + H+ + Hexadecenoate (n-C16:1)  (cytosol)
   Genes: YP_002414977.1

127. Lysophospholipase L2 (2-acylglycerophosphoethanolamine, n-C18:0), EC 3.1.1.5
   2-Acyl-sn-glycero-3-phosphoethanolamine (n-C18:0) + H2O => Sn-Glycero-3-phosphoethanolamine + H+ + Octadecanoate (n-C18:0)  (cytosol)
   Genes: YP_002412398.1 or YP_002414977.1

128. Lysophospholipase L2 (2-acylglycerophosphoethanolamine, n-C18:1)
   2-Acyl-sn-glycero-3-phosphoethanolamine (n-C18:1) + H2O => Sn-Glycero-3-phosphoethanolamine + H+ + Octadecenoate (n-C18:1)  (cytosol)
   Genes: YP_002414977.1

129. Lysophospholipase L2 (2-acylglycerophosphoglycerol, n-C12:0)
   2-Acyl-sn-glycero-3-phosphoglycerol (n-C12:0) + H2O => Dodecanoate (n-C12:0) + Glycerophosphoglycerol + H+  (cytosol)
   Genes: YP_002414977.1

130. Glycerophosphodiester phosphodiesterase (Glycerophosphoglycerol), EC 3.1.4.46
   Glycerophosphoglycerol + H2O => Glycerol + Glycerol 3-phosphate + H+  (cytosol)
   Genes: YP_002413290.1 or YP_002414562.1

131. Lysophospholipase L2 (2-acylglycerophosphoglycerol, n-C14:0)
   2-Acyl-sn-glycero-3-phosphoglycerol (n-C14:0) + H2O => Glycerophosphoglycerol + H+ + Tetradecanoate (n-C14:0)  (cytosol)
   Genes: YP_002414977.1

132. Lysophospholipase L2 (2-acylglycerophosphoglycerol, n-C14:1)
   2-Acyl-sn-glycero-3-phosphoglycerol (n-C14:1) + H2O => Glycerophosphoglycerol + H+ + Tetradecenoate (n-C14:1)  (cytosol)
   Genes: YP_002414977.1

133. Lysophospholipase L2 (2-acylglycerophosphoglycerol, n-C16:0)
   2-Acyl-sn-glycero-3-phosphoglycerol (n-C16:0) + H2O => Glycerophosphoglycerol + H+ + Hexadecanoate (n-C16:0)  (cytosol)
   Genes: YP_002414977.1

134. Lysophospholipase L2 (2-acylglycerophosphoglycerol, n-C16:1)
   2-Acyl-sn-glycero-3-phosphoglycerol (n-C16:1) + H2O => Glycerophosphoglycerol + H+ + Hexadecenoate (n-C16:1)  (cytosol)
   Genes: YP_002414977.1

135. Lysophospholipase L2 (2-acylglycerophosphoglycerol, n-C18:0)
   2-Acyl-sn-glycero-3-phosphoglycerol (n-C18:0) + H2O => Glycerophosphoglycerol + H+ + Octadecanoate (n-C18:0)  (cytosol)
   Genes: YP_002414977.1

136. Lysophospholipase L2 (2-acylglycerophosphoglycerol, n-C18:1)
   2-Acyl-sn-glycero-3-phosphoglycerol (n-C18:1) + H2O => Glycerophosphoglycerol + H+ + Octadecenoate (n-C18:1)  (cytosol)
   Genes: YP_002414977.1

137. Phosphatidylglycerol phosphate phosphatase (periplasm, n-C14:0), EC 3.1.3.27
   H2O + Phosphatidylglycerophosphate (didodecanoyl, n-C12:0) => Phosphatidylglycerol (didodecanoyl, n-C12:0) + Phosphate  (periplasm)
   Genes: YP_002411219.1 or YP_002412324.1

138. Cardiolipin synthase (periplasmic, n-C12:0)
   2 Phosphatidylglycerol (didodecanoyl, n-C12:0) <=> Cardiolipin (tetradodecanoyl, n-C12:0) + Glycerol  (periplasm)
   Genes: YP_002411686.1 or YP_002411973.1 or YP_002412289.1

139. Cardiolipin hydrolase (periplasm, n-C12:0)
   Cardiolipin (tetradodecanoyl, n-C12:0) + H2O => H+ + 1,2-didodecanoyl-sn-glycerol 3-phosphate + Phosphatidylglycerol (didodecanoyl, n-C12:0)  (periplasm)

140. Phospholipase A1 (phosphatidate, n-C12:0) (periplasm), EC 3.1.1.32
   H2O + 1,2-didodecanoyl-sn-glycerol 3-phosphate => 2-dodecanoyl-sn-glycerol 3-phosphate + Dodecanoate (n-C12:0)  (periplasm)
   Genes: YP_002414973.1

141. Phospholipase A2 (phosphatidate, n-C12:0) (periplasm), EC 3.1.1.4
   H2O + 1,2-didodecanoyl-sn-glycerol 3-phosphate => 1-dodecanoyl-sn-glycerol 3-phosphate + Dodecanoate (n-C12:0) + H+  (periplasm)
   Genes: YP_002414973.1

142. Lysophospholipase L1 (2-acylglycerophosphotidate, n-C12:0) (periplasm), EC 3.1.1.5
   1-dodecanoyl-sn-glycerol 3-phosphate + H2O => Dodecanoate (n-C12:0) + Glycerol 3-phosphate + H+  (periplasm)
   Genes: YP_002411304.1

143. Phospholipase A1 (phosphatidylglycerol, n-C12:0) (periplasm)
   H2O + Phosphatidylglycerol (didodecanoyl, n-C12:0) => 2-Acyl-sn-glycero-3-phosphoglycerol (n-C12:0) + Dodecanoate (n-C12:0) + H+  (periplasm)
   Genes: YP_002414973.1

144. Phospholipase A2 (phosphatidylglycerol, n-C12:0) (periplasm)
   H2O + Phosphatidylglycerol (didodecanoyl, n-C12:0) => 1-Acyl-sn-glycero-3-phosphoglycerol (n-C12:0) + Dodecanoate (n-C12:0) + H+  (periplasm)
   Genes: YP_002414973.1

145. Lysophospholipase L1 (2-acylglycerophosphoglycerol, n-C12:0) (periplasm)
   1-Acyl-sn-glycero-3-phosphoglycerol (n-C12:0) + H2O => Dodecanoate (n-C12:0) + Glycerophosphoglycerol + H+  (periplasm)
   Genes: YP_002411304.1

146. Glycerophosphodiester phosphodiesterase (Glycerophosphoglycerol), EC 3.1.4.46
   Glycerophosphoglycerol + H2O => Glycerol + Glycerol 3-phosphate + H+  (periplasm)
   Genes: YP_002413290.1

147. Cardiolipin synthase (periplasmic, n-C14:0)
   2 Phosphatidylglycerol (ditetradecanoyl, n-C14:0) <=> Cardiolipin (tetratetradecanoyl, n-C14:0) + Glycerol  (periplasm)
   Genes: YP_002411686.1 or YP_002411973.1 or YP_002412289.1

148. Cardiolipin hydrolase (periplasm, n-C14:0)
   Cardiolipin (tetratetradecanoyl, n-C14:0) + H2O => H+ + 1,2-ditetradecanoyl-sn-glycerol 3-phosphate + Phosphatidylglycerol (ditetradecanoyl, n-C14:0)  (periplasm)

149. Phospholipase A1 (phosphatidate, n-C14:0) (periplasm), EC 3.1.1.32
   H2O + 1,2-ditetradecanoyl-sn-glycerol 3-phosphate => 2-tetradecanoyl-sn-glycerol 3-phosphate + Tetradecanoate (n-C14:0)  (periplasm)
   Genes: YP_002414973.1

150. Phospholipase A2 (phosphatidate, n-C14:0) (periplasm), EC 3.1.1.4
   H2O + 1,2-ditetradecanoyl-sn-glycerol 3-phosphate => 1-tetradecanoyl-sn-glycerol 3-phosphate + H+ + Tetradecanoate (n-C14:0)  (periplasm)
   Genes: YP_002414973.1

151. Lysophospholipase L1 (2-acylglycerophosphotidate, n-C14:0) (periplasm), EC 3.1.1.5
   1-tetradecanoyl-sn-glycerol 3-phosphate + H2O => Glycerol 3-phosphate + H+ + Tetradecanoate (n-C14:0)  (periplasm)
   Genes: YP_002411304.1

152. Phospholipase A1 (phosphatidylglycerol, n-C14:0) (periplasm)
   H2O + Phosphatidylglycerol (ditetradecanoyl, n-C14:0) => 2-Acyl-sn-glycero-3-phosphoglycerol (n-C14:0) + H+ + Tetradecanoate (n-C14:0)  (periplasm)
   Genes: YP_002414973.1

153. Phospholipase A2 (phosphatidylglycerol, n-C14:0) (periplasm)
   H2O + Phosphatidylglycerol (ditetradecanoyl, n-C14:0) => 1-Acyl-sn-glycero-3-phosphoglycerol (n-C14:0) + H+ + Tetradecanoate (n-C14:0)  (periplasm)
   Genes: YP_002414973.1

154. Lysophospholipase L1 (2-acylglycerophosphoglycerol, n-C14:0) (periplasm)
   1-Acyl-sn-glycero-3-phosphoglycerol (n-C14:0) + H2O => Glycerophosphoglycerol + H+ + Tetradecanoate (n-C14:0)  (periplasm)
   Genes: YP_002411304.1

155. Cardiolipin synthase (periplasmic, n-C14:1)
   2 Phosphatidylglycerol (ditetradec-7-enoyl, n-C14:1) <=> Cardiolipin (tetratetradec-7-enoyl, n-C14:1) + Glycerol  (periplasm)
   Genes: YP_002411686.1 or YP_002411973.1 or YP_002412289.1

156. Cardiolipin hydrolase (periplasm, n-C14:1)
   Cardiolipin (tetratetradec-7-enoyl, n-C14:1) + H2O => H+ + 1,2-ditetradec-7-enoyl-sn-glycerol 3-phosphate + Phosphatidylglycerol (ditetradec-7-enoyl, n-C14:1)  (periplasm)

157. Phospholipase A1 (phosphatidate, n-C14:1) (periplasm), EC 3.1.1.32
   H2O + 1,2-ditetradec-7-enoyl-sn-glycerol 3-phosphate => 2-tetradec-7-enoyl-sn-glycerol 3-phosphate + Tetradecenoate (n-C14:1)  (periplasm)
   Genes: YP_002414973.1

158. Phospholipase A2 (phosphatidate, n-C14:1) (periplasm), EC 3.1.1.4
   H2O + 1,2-ditetradec-7-enoyl-sn-glycerol 3-phosphate => 1-tetradec-7-enoyl-sn-glycerol 3-phosphate + H+ + Tetradecenoate (n-C14:1)  (periplasm)
   Genes: YP_002414973.1

159. Lysophospholipase L1 (2-acylglycerophosphotidate, n-C14:1) (periplasm), EC 3.1.1.5
   1-tetradec-7-enoyl-sn-glycerol 3-phosphate + H2O => Glycerol 3-phosphate + H+ + Tetradecenoate (n-C14:1)  (periplasm)
   Genes: YP_002411304.1

160. Phospholipase A1 (phosphatidylglycerol, n-C14:1) (periplasm)
   H2O + Phosphatidylglycerol (ditetradec-7-enoyl, n-C14:1) => 2-Acyl-sn-glycero-3-phosphoglycerol (n-C14:1) + H+ + Tetradecenoate (n-C14:1)  (periplasm)
   Genes: YP_002414973.1

161. Phospholipase A2 (phosphatidylglycerol, n-C14:1) (periplasm)
   H2O + Phosphatidylglycerol (ditetradec-7-enoyl, n-C14:1) => 1-Acyl-sn-glycero-3-phosphoglycerol (n-C14:1) + H+ + Tetradecenoate (n-C14:1)  (periplasm)
   Genes: YP_002414973.1

162. Lysophospholipase L1 (2-acylglycerophosphoglycerol, n-C14:1) (periplasm)
   1-Acyl-sn-glycero-3-phosphoglycerol (n-C14:1) + H2O => Glycerophosphoglycerol + H+ + Tetradecenoate (n-C14:1)  (periplasm)
   Genes: YP_002411304.1

163. Cardiolipin synthase (periplasmic, n-C16:0)
   2 Phosphatidylglycerol (dihexadecanoyl, n-C16:0) <=> Cardiolipin (tetrahexadecanoyl, n-C16:0) + Glycerol  (periplasm)
   Genes: YP_002411686.1 or YP_002411973.1 or YP_002412289.1

164. Cardiolipin hydrolase (periplasm, n-C16:0)
   Cardiolipin (tetrahexadecanoyl, n-C16:0) + H2O => H+ + 1,2-dihexadecanoyl-sn-glycerol 3-phosphate + Phosphatidylglycerol (dihexadecanoyl, n-C16:0)  (periplasm)

165. Phospholipase A1 (phosphatidate, n-C16:0) (periplasm), EC 3.1.1.32
   H2O + 1,2-dihexadecanoyl-sn-glycerol 3-phosphate => 2-hexadecanoyl-sn-glycerol 3-phosphate + Hexadecanoate (n-C16:0)  (periplasm)
   Genes: YP_002414973.1

166. Phospholipase A2 (phosphatidate, n-C16:0) (periplasm), EC 3.1.1.4
   H2O + 1,2-dihexadecanoyl-sn-glycerol 3-phosphate => 1-hexadecanoyl-sn-glycerol 3-phosphate + H+ + Hexadecanoate (n-C16:0)  (periplasm)
   Genes: YP_002414973.1

167. Lysophospholipase L1 (2-acylglycerophosphotidate, n-C16:0) (periplasm), EC 3.1.1.5
   1-hexadecanoyl-sn-glycerol 3-phosphate + H2O => Glycerol 3-phosphate + H+ + Hexadecanoate (n-C16:0)  (periplasm)
   Genes: YP_002411304.1

168. Phospholipase A1 (phosphatidylglycerol, n-C16:0) (periplasm)
   H2O + Phosphatidylglycerol (dihexadecanoyl, n-C16:0) => 2-Acyl-sn-glycero-3-phosphoglycerol (n-C16:0) + H+ + Hexadecanoate (n-C16:0)  (periplasm)
   Genes: YP_002414973.1

169. Phospholipase A2 (phosphatidylglycerol, n-C16:0) (periplasm)
   H2O + Phosphatidylglycerol (dihexadecanoyl, n-C16:0) => 1-Acyl-sn-glycero-3-phosphoglycerol (n-C16:0) + H+ + Hexadecanoate (n-C16:0)  (periplasm)
   Genes: YP_002414973.1

170. Lysophospholipase L1 (2-acylglycerophosphoglycerol, n-C16:0) (periplasm)
   1-Acyl-sn-glycero-3-phosphoglycerol (n-C16:0) + H2O => Glycerophosphoglycerol + H+ + Hexadecanoate (n-C16:0)  (periplasm)
   Genes: YP_002411304.1

171. Cardiolipin synthase (periplasmic, n-C16:1)
   2 Phosphatidylglycerol (dihexadec-9-enoyl, n-C16:1) <=> Cardiolipin (tetrahexadec-9-enoyl, n-C16:1) + Glycerol  (periplasm)
   Genes: YP_002411686.1 or YP_002411973.1 or YP_002412289.1

172. Cardiolipin hydrolase (periplasm, n-C16:1)
   Cardiolipin (tetrahexadec-9-enoyl, n-C16:1) + H2O => H+ + 1,2-dihexadec-9-enoyl-sn-glycerol 3-phosphate + Phosphatidylglycerol (dihexadec-9-enoyl, n-C16:1)  (periplasm)

173. Phosphatidate phosphatase (periplasmic, n-C16:1)
   H2O + 1,2-dihexadec-9-enoyl-sn-glycerol 3-phosphate => 1,2-Diacyl-sn-glycerol (dihexadec-9-enoyl, n-C16:1) + Phosphate  (periplasm)
   Genes: YP_002412324.1

174. Phospholipase A1 (phosphatidate, n-C16:1) (periplasm)
   H2O + 1,2-dihexadec-9-enoyl-sn-glycerol 3-phosphate => 2-hexadec-9-enoyl-sn-glycerol 3-phosphate + Hexadecenoate (n-C16:1)  (periplasm)
   Genes: YP_002414973.1

175. Phospholipase A2 (phosphatidate, n-C16:1) (periplasm)
   H2O + 1,2-dihexadec-9-enoyl-sn-glycerol 3-phosphate => 1-hexadec-9-enoyl-sn-glycerol 3-phosphate + H+ + Hexadecenoate (n-C16:1)  (periplasm)
   Genes: YP_002414973.1

176. Lysophospholipase L1 (2-acylglycerophosphotidate, n-C16:1) (periplasm)
   1-hexadec-9-enoyl-sn-glycerol 3-phosphate + H2O => Glycerol 3-phosphate + H+ + Hexadecenoate (n-C16:1)  (periplasm)
   Genes: YP_002411304.1

177. Phospholipase A1 (phosphatidylglycerol, n-C16:1) (periplasm)
   H2O + Phosphatidylglycerol (dihexadec-9-enoyl, n-C16:1) => 2-Acyl-sn-glycero-3-phosphoglycerol (n-C16:1) + H+ + Hexadecenoate (n-C16:1)  (periplasm)
   Genes: YP_002414973.1

178. Phospholipase A2 (phosphatidylglycerol, n-C16:1) (periplasm)
   H2O + Phosphatidylglycerol (dihexadec-9-enoyl, n-C16:1) => 1-Acyl-sn-glycero-3-phosphoglycerol (n-C16:1) + H+ + Hexadecenoate (n-C16:1)  (periplasm)
   Genes: YP_002414973.1

179. Lysophospholipase L1 (2-acylglycerophosphoglycerol, n-C16:1) (periplasm)
   1-Acyl-sn-glycero-3-phosphoglycerol (n-C16:1) + H2O => Glycerophosphoglycerol + H+ + Hexadecenoate (n-C16:1)  (periplasm)
   Genes: YP_002411304.1

180. Cardiolipin synthase (periplasmic, n-C18:0)
   2 Phosphatidylglycerol (dioctadecanoyl, n-C18:0) <=> Cardiolipin (tetraoctadecanoyl, n-C18:0) + Glycerol  (periplasm)
   Genes: YP_002411686.1 or YP_002411973.1 or YP_002412289.1

181. Cardiolipin hydrolase (periplasm, n-C18:0)
   Cardiolipin (tetraoctadecanoyl, n-C18:0) + H2O => H+ + 1,2-dioctadecanoyl-sn-glycerol 3-phosphate + Phosphatidylglycerol (dioctadecanoyl, n-C18:0)  (periplasm)

182. Phospholipase A1 (phosphatidate, n-C18:0) (periplasm), EC 3.1.1.32
   H2O + 1,2-dioctadecanoyl-sn-glycerol 3-phosphate => 2-octadecanoyl-sn-glycerol 3-phosphate + Octadecanoate (n-C18:0)  (periplasm)
   Genes: YP_002414973.1

183. Phospholipase A2 (phosphatidate, n-C18:0) (periplasm), EC 3.1.1.4
   H2O + 1,2-dioctadecanoyl-sn-glycerol 3-phosphate => 1-octadecanoyl-sn-glycerol 3-phosphate + H+ + Octadecanoate (n-C18:0)  (periplasm)
   Genes: YP_002414973.1

184. Lysophospholipase L1 (2-acylglycerophosphotidate, n-C18:0) (periplasm), EC 3.1.1.5
   1-octadecanoyl-sn-glycerol 3-phosphate + H2O => Glycerol 3-phosphate + H+ + Octadecanoate (n-C18:0)  (periplasm)
   Genes: YP_002411304.1

185. Phospholipase A1 (phosphatidylglycerol, n-C18:0) (periplasm)
   H2O + Phosphatidylglycerol (dioctadecanoyl, n-C18:0) => 2-Acyl-sn-glycero-3-phosphoglycerol (n-C18:0) + H+ + Octadecanoate (n-C18:0)  (periplasm)
   Genes: YP_002414973.1

186. Phospholipase A2 (phosphatidylglycerol, n-C18:0) (periplasm)
   H2O + Phosphatidylglycerol (dioctadecanoyl, n-C18:0) => 1-Acyl-sn-glycero-3-phosphoglycerol (n-C18:0) + H+ + Octadecanoate (n-C18:0)  (periplasm)
   Genes: YP_002414973.1

187. Lysophospholipase L1 (2-acylglycerophosphoglycerol, n-C18:0) (periplasm)
   1-Acyl-sn-glycero-3-phosphoglycerol (n-C18:0) + H2O => Glycerophosphoglycerol + H+ + Octadecanoate (n-C18:0)  (periplasm)
   Genes: YP_002411304.1

188. Cardiolipin synthase (periplasmic, n-C18:1)
   2 Phosphatidylglycerol (dioctadec-11-enoyl, n-C18:1) <=> Cardiolipin (tetraoctadec-11-enoyl, n-C18:1) + Glycerol  (periplasm)
   Genes: YP_002411686.1 or YP_002411973.1 or YP_002412289.1

189. Cardiolipin hydrolase (periplasm, n-C18:1)
   Cardiolipin (tetraoctadec-11-enoyl, n-C18:1) + H2O => H+ + 1,2-dioctadec-11-enoyl-sn-glycerol 3-phosphate + Phosphatidylglycerol (dioctadec-11-enoyl, n-C18:1)  (periplasm)

190. Phosphatidate phosphatase (periplasmic, n-C18:1)
   H2O + 1,2-dioctadec-11-enoyl-sn-glycerol 3-phosphate => 1,2-Diacyl-sn-glycerol (dioctadec-11-enoyl, n-C18:1) + Phosphate  (periplasm)
   Genes: YP_002412324.1

191. Phospholipase A1 (phosphatidate, n-C18:1) (periplasm)
   H2O + 1,2-dioctadec-11-enoyl-sn-glycerol 3-phosphate => 2-octadec-11-enoyl-sn-glycerol 3-phosphate + Octadecenoate (n-C18:1)  (periplasm)
   Genes: YP_002414973.1

192. Phospholipase A2 (phosphatidate, n-C18:1) (periplasm)
   H2O + 1,2-dioctadec-11-enoyl-sn-glycerol 3-phosphate => 1-octadec-11-enoyl-sn-glycerol 3-phosphate + H+ + Octadecenoate (n-C18:1)  (periplasm)
   Genes: YP_002414973.1

193. Lysophospholipase L1 (2-acylglycerophosphotidate, n-C18:1) (periplasm)
   1-octadec-11-enoyl-sn-glycerol 3-phosphate + H2O => Glycerol 3-phosphate + H+ + Octadecenoate (n-C18:1)  (periplasm)
   Genes: YP_002411304.1

194. Phospholipase A1 (phosphatidylglycerol, n-C18:1) (periplasm)
   H2O + Phosphatidylglycerol (dioctadec-11-enoyl, n-C18:1) => 2-Acyl-sn-glycero-3-phosphoglycerol (n-C18:1) + H+ + Octadecenoate (n-C18:1)  (periplasm)
   Genes: YP_002414973.1

195. Phospholipase A2 (phosphatidylglycerol, n-C18:1) (periplasm)
   H2O + Phosphatidylglycerol (dioctadec-11-enoyl, n-C18:1) => 1-Acyl-sn-glycero-3-phosphoglycerol (n-C18:1) + H+ + Octadecenoate (n-C18:1)  (periplasm)
   Genes: YP_002414973.1

196. Lysophospholipase L1 (2-acylglycerophosphoglycerol, n-C18:1) (periplasm)
   1-Acyl-sn-glycero-3-phosphoglycerol (n-C18:1) + H2O => Glycerophosphoglycerol + H+ + Octadecenoate (n-C18:1)  (periplasm)
   Genes: YP_002411304.1

197. Phosphatidylglycerol phosphate phosphatase (periplasm, n-C14:0)
   H2O + Phosphatidylglycerophosphate (ditetradecanoyl, n-C14:0) => Phosphatidylglycerol (ditetradecanoyl, n-C14:0) + Phosphate  (periplasm)
   Genes: YP_002411219.1 or YP_002412324.1

198. Phosphatidylglycerol phosphate phosphatase (periplasm, n-C14:1)
   H2O + Phosphatidylglycerophosphate (ditetradec-7-enoyl, n-C14:1) => Phosphatidylglycerol (ditetradec-7-enoyl, n-C14:1) + Phosphate  (periplasm)
   Genes: YP_002411219.1 or YP_002412324.1

199. Phosphatidylglycerol phosphate phosphatase (periplasm, n-C16:0), EC 3.1.3.27
   H2O + Phosphatidylglycerophosphate (dihexadecanoyl, n-C16:0) => Phosphatidylglycerol (dihexadecanoyl, n-C16:0) + Phosphate  (periplasm)
   Genes: YP_002411219.1 or YP_002412324.1

200. Phosphatidylglycerol phosphate phosphatase (periplasm, n-C16:1), EC 3.1.3.27
   H2O + Phosphatidylglycerophosphate (dihexadec-9-enoyl, n-C16:1) => Phosphatidylglycerol (dihexadec-9-enoyl, n-C16:1) + Phosphate  (periplasm)
   Genes: YP_002411219.1 or YP_002412324.1

201. Phosphatidylglycerol phosphate phosphatase (periplasm, n-C18:0), EC 3.1.3.27
   H2O + Phosphatidylglycerophosphate (dioctadecanoyl, n-C18:0) => Phosphatidylglycerol (dioctadecanoyl, n-C18:0) + Phosphate  (periplasm)
   Genes: YP_002411219.1 or YP_002412324.1

202. Phosphatidylglycerol phosphate phosphatase (periplasm, n-C18:1), EC 3.1.3.27
   H2O + Phosphatidylglycerophosphate (dioctadec-11-enoyl, n-C18:1) => Phosphatidylglycerol (dioctadec-11-enoyl, n-C18:1) + Phosphate  (periplasm)
   Genes: YP_002411219.1 or YP_002412324.1

203. Phospholipase A1 (phosphatidylethanolamine, n-C12:0) (periplasm)
   H2O + Phosphatidylethanolamine (didodecanoyl, n-C12:0) => 2-Acyl-sn-glycero-3-phosphoethanolamine (n-C12:0) + Dodecanoate (n-C12:0) + H+  (periplasm)
   Genes: YP_002414973.1

204. Phospholipase A1 (phosphatidylethanolamine, n-C14:0) (periplasm)
   H2O + Phosphatidylethanolamine (ditetradecanoyl, n-C14:0) => 2-Acyl-sn-glycero-3-phosphoethanolamine (n-C14:0) + H+ + Tetradecanoate (n-C14:0)  (periplasm)
   Genes: YP_002414973.1

205. Phospholipase A1 (phosphatidylethanolamine, n-C14:1) (periplasm)
   H2O + Phosphatidylethanolamine (ditetradec-7-enoyl, n-C14:1) => 2-Acyl-sn-glycero-3-phosphoethanolamine (n-C14:1) + H+ + Tetradecenoate (n-C14:1)  (periplasm)
   Genes: YP_002414973.1

206. Phospholipase A1 (phosphatidylethanolamine, n-C16:0) (periplasm), EC 3.1.1.32
   H2O + Phosphatidylethanolamine (dihexadecanoyl, n-C16:0) => 2-Acyl-sn-glycero-3-phosphoethanolamine (n-C16:0) + H+ + Hexadecanoate (n-C16:0)  (periplasm)
   Genes: YP_002414973.1

207. Phospholipase A1 (phosphatidylethanolamine, n-C16:1) (periplasm)
   H2O + Phosphatidylethanolamine (dihexadec-9enoyl, n-C16:1) => 2-Acyl-sn-glycero-3-phosphoethanolamine (n-C16:1) + H+ + Hexadecenoate (n-C16:1)  (periplasm)
   Genes: YP_002414973.1

208. Phospholipase A1 (phosphatidylethanolamine, n-C18:0) (periplasm), EC 3.1.1.32
   H2O + Phosphatidylethanolamine (dioctadecanoyl, n-C18:0) => 2-Acyl-sn-glycero-3-phosphoethanolamine (n-C18:0) + H+ + Octadecanoate (n-C18:0)  (periplasm)
   Genes: YP_002414973.1

209. Phospholipase A1 (phosphatidylethanolamine, n-C18:1) (periplasm)
   H2O + Phosphatidylethanolamine (dioctadec-11-enoyl, n-C18:1) => 2-Acyl-sn-glycero-3-phosphoethanolamine (n-C18:1) + H+ + Octadecenoate (n-C18:1)  (periplasm)
   Genes: YP_002414973.1

210. Phospholipase A2 (phosphatidylethanolamine, n-C12:0) (periplasm)
   H2O + Phosphatidylethanolamine (didodecanoyl, n-C12:0) => 1-Acyl-sn-glycero-3-phosphoethanolamine (n-C12:0) + Dodecanoate (n-C12:0) + H+  (periplasm)
   Genes: YP_002414973.1

211. Lysophospholipase L1 (2-acylglycerophosphoethanolamine, n-C12:0) (periplasm)
   1-Acyl-sn-glycero-3-phosphoethanolamine (n-C12:0) + H2O => Dodecanoate (n-C12:0) + Sn-Glycero-3-phosphoethanolamine + H+  (periplasm)
   Genes: YP_002411304.1

212. Glycerophosphodiester phosphodiesterase (Glycerophosphoethanolamine), EC 3.1.4.46
   Sn-Glycero-3-phosphoethanolamine + H2O => Ethanolamine + Glycerol 3-phosphate + H+  (periplasm)
   Genes: YP_002413290.1

213. Phospholipase A2 (phosphatidylethanolamine, n-C14:0) (periplasm)
   H2O + Phosphatidylethanolamine (ditetradecanoyl, n-C14:0) => 1-Acyl-sn-glycero-3-phosphoethanolamine (n-C14:0) + H+ + Tetradecanoate (n-C14:0)  (periplasm)
   Genes: YP_002414973.1

214. Lysophospholipase L1 (2-acylglycerophosphoethanolamine, n-C14:0) (periplasm)
   1-Acyl-sn-glycero-3-phosphoethanolamine (n-C14:0) + H2O => Sn-Glycero-3-phosphoethanolamine + H+ + Tetradecanoate (n-C14:0)  (periplasm)
   Genes: YP_002411304.1

215. Phospholipase A2 (phosphatidylethanolamine, n-C14:1) (periplasm)
   H2O + Phosphatidylethanolamine (ditetradec-7-enoyl, n-C14:1) => 1-Acyl-sn-glycero-3-phosphoethanolamine (n-C14:1) + H+ + Tetradecenoate (n-C14:1)  (periplasm)
   Genes: YP_002414973.1

216. Lysophospholipase L1 (2-acylglycerophosphoethanolamine, n-C14:1) (periplasm)
   1-Acyl-sn-glycero-3-phosphoethanolamine (n-C14:1) + H2O => Sn-Glycero-3-phosphoethanolamine + H+ + Tetradecenoate (n-C14:1)  (periplasm)
   Genes: YP_002411304.1

217. Phospholipase A2 (phosphatidylethanolamine, n-C16:0) (periplasm)
   H2O + Phosphatidylethanolamine (dihexadecanoyl, n-C16:0) => 1-Acyl-sn-glycero-3-phosphoethanolamine (n-C16:0) + H+ + Hexadecanoate (n-C16:0)  (periplasm)
   Genes: YP_002414973.1

218. Lysophospholipase L1 (2-acylglycerophosphoethanolamine, n-C16:0) (periplasm)
   1-Acyl-sn-glycero-3-phosphoethanolamine (n-C16:0) + H2O => Sn-Glycero-3-phosphoethanolamine + H+ + Hexadecanoate (n-C16:0)  (periplasm)
   Genes: YP_002411304.1

219. Phospholipase A2 (phosphatidylethanolamine, n-C16:1) (periplasm)
   H2O + Phosphatidylethanolamine (dihexadec-9enoyl, n-C16:1) => 1-Acyl-sn-glycero-3-phosphoethanolamine (n-C16:1) + H+ + Hexadecenoate (n-C16:1)  (periplasm)
   Genes: YP_002414973.1

220. Lysophospholipase L1 (2-acylglycerophosphoethanolamine, n-C16:1) (periplasm)
   1-Acyl-sn-glycero-3-phosphoethanolamine (n-C16:1) + H2O => Sn-Glycero-3-phosphoethanolamine + H+ + Hexadecenoate (n-C16:1)  (periplasm)
   Genes: YP_002411304.1

221. Phospholipase A2 (phosphatidylethanolamine, n-C18:0) (periplasm)
   H2O + Phosphatidylethanolamine (dioctadecanoyl, n-C18:0) => 1-Acyl-sn-glycero-3-phosphoethanolamine (n-C18:0) + H+ + Octadecanoate (n-C18:0)  (periplasm)
   Genes: YP_002414973.1

222. Lysophospholipase L1 (2-acylglycerophosphoethanolamine, n-C18:0) (periplasm)
   1-Acyl-sn-glycero-3-phosphoethanolamine (n-C18:0) + H2O => Sn-Glycero-3-phosphoethanolamine + H+ + Octadecanoate (n-C18:0)  (periplasm)
   Genes: YP_002411304.1

223. Phospholipase A2 (phosphatidylethanolamine, n-C18:1) (periplasm)
   H2O + Phosphatidylethanolamine (dioctadec-11-enoyl, n-C18:1) => 1-Acyl-sn-glycero-3-phosphoethanolamine (n-C18:1) + H+ + Octadecenoate (n-C18:1)  (periplasm)
   Genes: YP_002414973.1

224. Lysophospholipase L1 (2-acylglycerophosphoethanolamine, n-C18:1) (periplasm)
   1-Acyl-sn-glycero-3-phosphoethanolamine (n-C18:1) + H2O => Sn-Glycero-3-phosphoethanolamine + H+ + Octadecenoate (n-C18:1)  (periplasm)
   Genes: YP_002411304.1